A KEGG organism pathway
Organism: Salmonella enterica subsp. arizonae (Prokaryotes > Bacteria > Enterobacteria > Salmonella)
The steps and any description are KEGG's general ones. This genome's genes are matched to them by orthology.

Reaction sequence 1
(1) Acetyl-CoA <=> Acetyl phosphate. Acetyl-CoA + Orthophosphate <=> CoA + Acetyl phosphate (R00230, EC 2.3.1.8). Catalysed by phosphate acetyltransferase: SARI_00562.
(2) Acetyl phosphate <=> Acetate. ATP + Acetate <=> ADP + Acetyl phosphate (R00315, EC 2.7.2.1). Catalysed by acetate kinase: SARI_00563.

Reaction sequence 2 (genes listed for only part of it)
(1) Acetyl-CoA => Pyruvate. 2 Reduced ferredoxin + Acetyl-CoA + CO2 + 2 H+ <=> 2 Oxidized ferredoxin + Pyruvate + CoA (R01196, EC 1.2.7.1). Catalysed by pyruvate-ferredoxin/flavodoxin oxidoreductase: SARI_01334. Alternatively: Pyruvate + CoA + Oxidized flavodoxin <=> Acetyl-CoA + CO2 + Reduced flavodoxin (R10866, EC 1.2.8.1). Catalysed by pyruvate-ferredoxin/flavodoxin oxidoreductase: SARI_01334.
(2) Pyruvate => Phosphoenolpyruvate. ATP + Pyruvate + H2O <=> AMP + Phosphoenolpyruvate + Orthophosphate (R00199, EC 2.7.9.2). Catalysed by pyruvate, water dikinase: SARI_01619.
(3) Phosphoenolpyruvate => Oxaloacetate. Orthophosphate + Oxaloacetate <=> H2O + Phosphoenolpyruvate + CO2 (R00345, EC 4.1.1.31). Catalysed by phosphoenolpyruvate carboxylase: SARI_03545.
(4) Oxaloacetate => (S)-Malate. (S)-Malate + NAD+ <=> Oxaloacetate + NADH + H+ (R00342, EC 1.1.1.37). Catalysed by malate dehydrogenase: SARI_04274.
(5) (S)-Malate <=> Fumarate. (S)-Malate <=> Fumarate + H2O (R01082, EC 4.2.1.2). Catalysed by fumarate hydratase D: SARI_01594; fumarate hydratase, class I: SARI_01510, SARI_02205, SARI_03347; fumarate hydratase, class II: SARI_01508; fumarate hydratase E: SARI_04567.
(6) Fumarate <=> Succinate. Quinone + Succinate <=> Hydroquinone + Fumarate (R02164, EC 1.3.5.1). Catalysed by succinate dehydrogenase flavoprotein subunit: SARI_02214; succinate dehydrogenase iron-sulfur subunit: SARI_02213; succinate dehydrogenase cytochrome b subunit: SARI_02216; succinate dehydrogenase membrane anchor subunit: SARI_02215; succinate dehydrogenase flavoprotein subunit: SARI_03290; succinate dehydrogenase iron-sulfur subunit: SARI_03291; succinate dehydrogenase subunit C: SARI_03292; succinate dehydrogenase subunit D: SARI_03293.
(7) Succinate => Succinyl-CoA. ATP + Succinate + CoA <=> ADP + Orthophosphate + Succinyl-CoA (R00405, EC 6.2.1.5). Catalysed by succinyl-CoA synthetase alpha subunit: SARI_02209; succinyl-CoA synthetase beta subunit: SARI_02210.
(8) Succinyl-CoA => 2-Oxoglutarate. Reaction R01197. No gene is listed for this step.
(9) 2-Oxoglutarate => Isocitrate. Isocitrate + NADP+ <=> 2-Oxoglutarate + CO2 + NADPH + H+ (R00267, EC 1.1.1.42). Catalysed by isocitrate dehydrogenase: SARI_01752.
(10) Isocitrate => cis-Aconitate. Isocitrate <=> cis-Aconitate + H2O (R01900, EC 4.2.1.3). Catalysed by aconitate hydratase 2 / 2-methylisocitrate dehydratase: SARI_02835; aconitate hydratase A / 2-methylisocitrate dehydratase: SARI_01250.
(11) cis-Aconitate => Citrate. Citrate <=> cis-Aconitate + H2O (R01325, EC 4.2.1.3). Catalysed by aconitate hydratase 2 / 2-methylisocitrate dehydratase: SARI_02835; aconitate hydratase A / 2-methylisocitrate dehydratase: SARI_01250.
(12) Citrate => (3S)-Citryl-CoA. Reaction R01322. No gene is listed for this step.
(13) (3S)-Citryl-CoA => Oxaloacetate + Acetyl-CoA. Reaction R00354. No gene is listed for this step.

Further reactions
- Acetyl-CoA => Malonyl-CoA. ATP + Acetyl-CoA + HCO3- <=> ADP + Orthophosphate + Malonyl-CoA (R00742, EC 6.4.1.2). Catalysed by acetyl-CoA carboxylase, biotin carboxylase subunit: SARI_04253; acetyl-CoA carboxylase carboxyl transferase subunit alpha: SARI_02770; acetyl-CoA carboxylase carboxyl transferase subunit beta: SARI_00533; acetyl-CoA carboxylase biotin carboxyl carrier protein: SARI_04254.
- (R)-Methylmalonyl-CoA <=> Succinyl-CoA (R00833, EC 5.4.99.2). Catalysed by methylmalonyl-CoA mutase: SARI_04585.
- 3-Methylfumaryl-CoA => (3S)-Citramalyl-CoA. 3-Methylfumaryl-CoA + H2O <=> (3S)-Citramalyl-CoA (R09282, EC 4.2.1.153). Catalysed by 3-methylfumaryl-CoA hydratase: SARI_02574.
- Acetoacetyl-CoA => Acetyl-CoA. 2 Acetyl-CoA <=> CoA + Acetoacetyl-CoA (R00238, EC 2.3.1.9). Catalysed by acetyl-CoA C-acetyltransferase: SARI_04635.
- 10-Formyltetrahydrofolate => 5,10-Methenyltetrahydrofolate. 5,10-Methenyltetrahydrofolate + H2O <=> 10-Formyltetrahydrofolate + H+ (R01655, EC 3.5.4.9). Catalysed by methylenetetrahydrofolate dehydrogenase (NADP+) / methenyltetrahydrofolate cyclohydrolase: SARI_02412.
- 5,10-Methenyltetrahydrofolate => 5,10-Methylenetetrahydrofolate. 5,10-Methylenetetrahydrofolate + NADP+ <=> 5,10-Methenyltetrahydrofolate + NADPH (R01220, EC 1.5.1.5). Catalysed by methylenetetrahydrofolate dehydrogenase (NADP+) / methenyltetrahydrofolate cyclohydrolase: SARI_02412.
- 5,10-Methylenetetrahydrofolate => 5-Methyltetrahydrofolate. 5-Methyltetrahydrofolate + NAD+ <=> 5,10-Methylenetetrahydrofolate + NADH + H+ (R07168, EC 1.5.1.54). Catalysed by methylenetetrahydrofolate reductase (NADH): SARI_03551.
- Acetate => Acetyl-CoA. ATP + Acetate + CoA <=> AMP + Diphosphate + Acetyl-CoA (R00235, EC 6.2.1.1). Catalysed by acetyl-CoA synthetase: SARI_03400.

Other genes on the map
- [EC:4.2.1.2]

The pathway described above: Carbon fixation pathways in prokaryotes - Salmonella enterica subsp. arizonae
KEGG pathway ses00720
Class: Metabolism > Energy metabolism

Modules complete in this genome
- Phosphate acetyltransferase-acetate kinase pathway, acetyl-CoA => acetate (M00579)
